AGORA2 Burkholderia cenocepacia AU 1054: Taurine and hypotaurine metabolism
Organism: Burkholderia cenocepacia AU 1054
3 reactions and 6 genes.

1. 3-Sulfoalanine Carboxy-Lyase, EC 4.1.1.15, 4.1.1.29
   L-cysteate(1-) + proton => Carbon dioxide + Taurine  (cytosol)
   Genes: BCEN_RS09055 or WP_041489406.1 or BCEN_RS21620

2. L-arginine:taurine amidinotransferase
   L-arginine + Taurine <=> Ornithine + Taurocyamine  (cytosol)
   Genes: BCEN_RS08575 or WP_011545873.1

3. Hypotaurine:NAD+ Oxidoreductase
   Water + Hypotaurine + Nicotinamide adenine dinucleotide <=> proton + Nicotinamide adenine dinucleotide - reduced + Taurine  (cytosol)
   Genes: WP_011546402.1